Biosynthesis of various other secondary metabolites - Streptomyces noursei ATCC 11455
KEGG pathway snr00997
Organism: Streptomyces noursei ATCC 11455 (Prokaryotes > Bacteria > Actinomycetota > Streptomyces)
Derived from the reference map by orthology, which does not show that the pathway is active here.
Class: Metabolism > Biosynthesis of other secondary metabolites

Grixazone biosynthesis, aspartate 4-semialdehyde => grixazone B (module M00905, partly present)
(1) L-Aspartate 4-semialdehyde => 2-Amino-4,5-dihydroxy-6-oxo-7-(phosphooxy)heptanoate. 2-Amino-4,5-dihydroxy-6-oxo-7-(phosphooxy)heptanoate <=> Glycerone phosphate + L-Aspartate 4-semialdehyde (R10673, EC 4.1.2.56). Catalysed by 2-amino-4,5-dihydroxy-6-oxo-7-(phosphooxy)heptanoate synthase: SNOUR_07205.
(2) 2-Amino-4,5-dihydroxy-6-oxo-7-(phosphooxy)heptanoate => 3-Amino-4-hydroxybenzoate. 2-Amino-4,5-dihydroxy-6-oxo-7-(phosphooxy)heptanoate <=> 3-Amino-4-hydroxybenzoate + Orthophosphate + 2 H2O (R10469, EC 4.1.99.20). Catalysed by 3-amino-4-hydroxybenzoic acid synthase: griH (SNOUR_07210).
(3) 3-Amino-4-hydroxybenzoate => Grixazone B. Reaction R10720. No gene is listed for this step.

Paerucumarin biosynthesis, tyrosine => paerucumarin (module M01068, partly present)
(1) L-Tyrosine => (2S)-3-(4-Hydroxyphenyl)-2-isocyanopropanoate. L-Tyrosine + D-Ribulose 5-phosphate <=> (2S)-3-(4-Hydroxyphenyl)-2-isocyanopropanoate + Hydroxyacetone + Formaldehyde + Orthophosphate + H2O (R12150, EC 4.1.99.24). Catalysed by L-tyrosine isonitrile synthase: SNOUR_09495, SNOUR_35375, SNOUR_38585.
(2) (2S)-3-(4-Hydroxyphenyl)-2-isocyanopropanoate => (2E)-3-(4-Hydroxyphenyl)-2-isocyanoprop-2-enoate. (2S)-3-(4-Hydroxyphenyl)-2-isocyanopropanoate + 2-Oxoglutarate + Oxygen <=> (2E)-3-(4-Hydroxyphenyl)-2-isocyanoprop-2-enoate + Succinate + CO2 + H2O (R12081, EC 1.14.20.9). Catalysed by L-tyrosine isonitrile desaturase/decarboxylase: SNOUR_09500.
(3) (2E)-3-(4-Hydroxyphenyl)-2-isocyanoprop-2-enoate => Paerucumarin. Reaction R12884. No gene is listed for this step.

Further reactions
* Dimethylallyl diphosphate + Isopentenyl diphosphate <=> Diphosphate + Geranyl diphosphate (R01658, EC 2.5.1.1). Catalysed by geranylgeranyl diphosphate synthase, type I: SNOUR_07250, hopB (SNOUR_08860), SNOUR_37575, SNOUR_40510.
* Geranyl diphosphate + Isopentenyl diphosphate <=> Diphosphate + trans,trans-Farnesyl diphosphate (R02003, EC 2.5.1.10). Catalysed by geranylgeranyl diphosphate synthase, type I: SNOUR_07250, hopB, SNOUR_37575, SNOUR_40510.
* trans,trans-Farnesyl diphosphate + Isopentenyl diphosphate <=> Diphosphate + Geranylgeranyl diphosphate (R02061, EC 2.5.1.29). Catalysed by geranylgeranyl diphosphate synthase, type I: SNOUR_07250, hopB, SNOUR_37575, SNOUR_40510.
* L-Lysine => N6-Hydroxy-L-lysine. L-Lysine + Oxygen + NADPH + H+ <=> N6-Hydroxy-L-lysine + NADP+ + H2O (R00448, EC 1.14.13.59). Catalysed by lysine N6-hydroxylase: SNOUR_40995.
